Glycolysis / Gluconeogenesis in Pseudoflavonifractor sp. Marseille-P3106
Subsystem of 1871015.0 (lanl/friendlyNets), a genome-scale metabolic model of Pseudoflavonifractor sp. Marseille-P3106. It holds 14 reactions and 19 genes.
The model file names no subsystems; reactions are grouped by the subsystem or pathway that their identifiers have in BiGG, VMH, KEGG or MetaCyc, so a group may be only a fragment of its pathway.

reaction | equation | compartment | EC | gene rule | PMID
D-Glyceraldehyde-3-phosphate:NAD+ oxidoreductase(phosphorylating) | NAD + Phosphate + Glyceraldehyde3-phosphate ⇌ 1,3-Bisphospho-D-glycerate + NADH + H+ | cytosol | 1.2.1.12, 1.2.1.59 | MBU5435222.1 | -
ATP:3-phospho-D-glycerate 1-phosphotransferase | ATP + 3-Phosphoglycerate ⇌ ADP + 1,3-Bisphospho-D-glycerate | cytosol | 2.7.2.3 | MBU5435839.1 | -
GTP:oxaloacetate carboxy-lyase (adding GTP;phosphoenolpyruvate-forming) | GTP + Oxaloacetate → CO2 + GDP + Phosphoenolpyruvate | cytosol | 4.1.1.32 | MBU5435629.1 | -
2-phospho-D-glycerate hydro-lyase (phosphoenolpyruvate-forming) | 2-Phospho-D-glycerate ⇌ H2O + Phosphoenolpyruvate | cytosol | 4.2.1.11 | MBU5435842.1 | -
beta-D-Glucose 6-phosphate ketol-isomerase | beta-D-Glucose 6-phosphate ⇌ D-fructose-6-phosphate | cytosol | 5.3.1.9 | MBU5435897.1 | -
(S)-Lactate:NAD+ oxidoreductase | NAD + L-Lactate ⇌ NADH + Pyruvate + H+ | cytosol | 1.1.1.27 | MBU5434695.1 | -
ATP:pyruvate 2-O-phosphotransferase | ATP + Pyruvate → ADP + Phosphoenolpyruvate + H+ | cytosol | 2.7.1.40 | MBU5435944.1 | -
pyruvate:thiamin diphosphate acetaldehydetransferase (decarboxylating) | Pyruvate + TPP + H+ → 2-Hydroxyethyl-ThPP + CO2 | cytosol | 1.2.4.1, 2.2.1.6, 4.1.1.1 | MBU5435972.1 and MBU5435971.1 | -
D-glyceraldehyde-3-phosphate aldose-ketose-isomerase | Glyceraldehyde3-phosphate ⇌ Glycerone-phosphate | cytosol | 5.3.1.1 | MBU5435840.1 | -
acetyl-CoA:enzyme N6-(dihydrolipoyl)lysine S-acetyltransferase | Dihydrolipoamide + Acetyl-CoA ⇌ S-Acetyldihydrolipoamide + CoA | cytosol | 2.3.1.12 | MBU5434142.1 | -
2-Phospho-D-glycerate 2,3-phosphomutase | 2-Phospho-D-glycerate ⇌ 3-Phosphoglycerate | cytosol | 5.4.2.1, 5.4.2.11, 5.4.2.12 | MBU5435841.1 | -
Ethanol:NAD+ oxidoreductase | Ethanol + NAD ⇌ NADH + H+ + Acetaldehyde | cytosol | 1.1.1.1, 1.1.1.71 | MBU5435779.1 or MBU5435778.1 or MBU5435399.1 or MBU5435777.1 | -
Acetaldehyde:NAD+ oxidoreductase | H2O + NAD + Acetaldehyde → NADH + Acetate + 2 H+ | cytosol | 1.2.1.3, 1.2.1.5 | MBU5435983.1 or MBU5435400.1 | -
D-glucose 1-epimerase | D-Glucose ⇌ beta-D-Glucose | cytosol | 5.1.3.3 | MBU5436311.1 | -